One subsystem of Gut microbiome atlas model msp_0752, a genome-scale metabolic model of Ruminococcus sp. CAG:624 & UBA6407 & UBA4697 (metagenomic species pangenome msp_0752): 6 reactions.
The model file names no subsystems; reactions are grouped by the subsystem or pathway that their identifiers have in BiGG, VMH, KEGG or MetaCyc, so a group may be only a fragment of its pathway.

1. rxn07679, EC 4.2.1.17, 4.2.1.74
   H2O + trans-2-Enoyl-OPC8-CoA -> 3-Hydroxy-OPC8-CoA  (cytosol)

2. rxn07680, EC 1.1.1.35, 1.1.1.211
   NADH + H+ + 3-Oxo-OPC8-CoA -> NAD + 3-Hydroxy-OPC8-CoA  (cytosol)

3. rxn07683, EC 4.2.1.17, 4.2.1.74
   H2O + trans-2-Enoyl-OPC6-CoA -> 3-Hydroxy-OPC6-CoA  (cytosol)

4. rxn07684, EC 1.1.1.35, 1.1.1.211
   NADH + H+ + 3-Oxo-OPC6-CoA -> NAD + 3-Hydroxy-OPC6-CoA  (cytosol)

5. rxn07687, EC 4.2.1.17, 4.2.1.74
   H2O + trans-2-Enoyl-OPC4-CoA -> 3-Hydroxy-OPC4-CoA  (cytosol)

6. rxn07688, EC 1.1.1.35, 1.1.1.211
   NADH + H+ + 3-Oxo-OPC4-CoA -> NAD + 3-Hydroxy-OPC4-CoA  (cytosol)

Subsystem: alpha-Linolenic acid metabolism